Jol_et_al2012_Yeast_network_EFM_NET_analysis (tlubitz/parameter_balancing): Folate Metabolism
Organism: an organism or community that the file does not name
4 reactions.
The model file names no subsystems; reactions are grouped by the subsystem or pathway that their identifiers have in BiGG, VMH, KEGG or MetaCyc, so a group may be only a fragment of its pathway.

1. 5 10 methylenetetrahydrofolatereductase  NADPH, EC 1.5.1.20
   h + mlthf + nadph <-> 5mthf + nadp  (cytoplasm)

2. Methylenetetrahydrofolate dehydrogenase (NADP), EC 1.5.1.5
   mlthf + nadp -> h + methf + nadph  (cytoplasm)

3. Methenyltetrahydrofolate cyclohydrolase, EC 1.5.1.15, 3.5.4.9
   h2o + methf -> 10fthf  (cytoplasm)

4. FTHFL
   atp + for + thf -> 10fthf + adp + pi  (cytoplasm)